AGORA2 Escherichia coli TW10828: Purine synthesis
Organism: Escherichia coli TW10828
13 reactions and 12 genes.

reaction | equation | compartment | EC | gene rule | PMID
adenylsuccinate lyase | N6-(1,2-Dicarboxyethyl)-AMP ⇌ AMP + Fumarate | cytosol | 4.3.2.2 | TW10828_RS0107760 | -
adenylosuccinate lyase | (S)-2-[5-Amino-1-(5-phospho-D-ribosyl)imidazole-4-carboxamido]succinate ⇌ 5-Amino-1-(5-Phospho-D-ribosyl)imidazole-4-carboxamide + Fumarate | cytosol | 4.3.2.2 | TW10828_RS0107760 | -
Phosphoribosylaminoimidazolecarboxamide Formyltransferase | 10-Formyltetrahydrofolate + 5-Amino-1-(5-Phospho-D-ribosyl)imidazole-4-carboxamide ⇌ 5-Formamido-1-(5-phospho-D-ribosyl)imidazole-4-carboxamide + 5,6,7,8-Tetrahydrofolate | cytosol | 2.1.2.3 | 913089.3.2518_12.peg | -
IMP Cyclohydrolase | H2O + IMP ⇌ 5-Formamido-1-(5-phospho-D-ribosyl)imidazole-4-carboxamide | cytosol | 2.1.2.3, 3.5.4.10 | 913089.3.2518_12.peg | -
Glutamine Phosphoribosyldiphosphate Amidotransferase | L-glutamine + H2O + 5-Phospho-alpha-D-ribose 1-diphosphate → L-glutamate + Diphosphate + 5-Phospho-beta-D-ribosylamine | cytosol | 2.4.2.14 | 913089.3.1967.peg | -
phosphoribosylglycinamide synthetase | ATP + Glycine + 5-Phospho-beta-D-ribosylamine → ADP + N1-(5-Phospho-D-ribosyl)glycinamide + H+ + phosphate | cytosol | 6.3.4.13 | 913089.3.2519.peg | -
phosphoribosylglycinamide formyltransferase, irreversible | 10-Formyltetrahydrofolate + N1-(5-Phospho-D-ribosyl)glycinamide → N2-Formyl-N1-(5-phospho-D-ribosyl)glycinamide + H+ + 5,6,7,8-Tetrahydrofolate | cytosol | 2.1.2.2 | 913089.3.119_4.peg or 913089.3.2131_3.peg | -
Phosphoribosylformylglycinamidine Synthase | ATP + N2-Formyl-N1-(5-phospho-D-ribosyl)glycinamide + L-glutamine + H2O → ADP + 2-(Formamido)-N1-(5-phospho-D-ribosyl)acetamidine + L-glutamate + H+ + phosphate | cytosol | 6.3.5.3 | 913089.3.2192_5_6.peg or 913089.3.2192_5_6.peg | -
phosphoribosylaminoimidazole synthase | ATP + 2-(Formamido)-N1-(5-phospho-D-ribosyl)acetamidine → ADP + 5-amino-1-(5-phospho-D-ribosyl)imidazole + 2 H+ + phosphate | cytosol | 6.3.3.1 | 913089.3.2130_8.peg | -
Phosphoribosylaminoimidazole carboxylase | 5-amino-1-(5-phospho-D-ribosyl)imidazole + ATP + Bicarbonate → 5-amino-1-(5-phospho-D-ribosyl)imidazole-4-carboxylate + ADP + H+ + phosphate | cytosol | 4.1.1.21 | 913089.3.4192_9.peg | -
phosphoribosylaminoimidazolesuccinocarboxamide synthase | 5-amino-1-(5-phospho-D-ribosyl)imidazole-4-carboxylate + L-aspartate + ATP → (S)-2-[5-Amino-1-(5-phospho-D-ribosyl)imidazole-4-carboxamido]succinate + ADP + H+ + phosphate | cytosol | 6.3.2.6 | 913089.3.2104_10.peg | -
GAR transformylase-T | ATP + Formate + N1-(5-Phospho-D-ribosyl)glycinamide → ADP + N2-Formyl-N1-(5-phospho-D-ribosyl)glycinamide + H+ + phosphate | cytosol | 2.1.2.- | TW10828_RS0100610 | -
Insosine Kinase | ATP + Inosine → ADP + H+ + IMP | cytosol | 2.7.1.73 | TW10828_RS0101850 | -

Genes: TW10828_RS0107760, 913089.3.2518_12.peg, 913089.3.4192_9.peg, 913089.3.119_4.peg, 913089.3.2131_3.peg, TW10828_RS0100610, 913089.3.1967.peg, TW10828_RS0101850, 913089.3.2519.peg, 913089.3.2130_8.peg, 913089.3.2104_10.peg, 913089.3.2192_5_6.peg